Arginine biosynthesis - Anabaena sp. 90
KEGG pathway anb00220
Organism: Anabaena sp. 90 (Prokaryotes > Bacteria > Cyanobacteriota > Anabaena)
Derived from the reference map by orthology, which does not show that the pathway is active here.
Only part of this genome's gene assignments is listed here.
Class: Metabolism > Amino acid metabolism

## Ornithine-ammonia cycle (module M00978, complete in this genome)
1) Ammonia => L-Glutamine. ATP + L-Glutamate + Ammonia <=> ADP + Orthophosphate + L-Glutamine (R00253, EC 6.3.1.2). Catalysed by glutamine synthetase: glnA (ANA_C12476).
2) L-Glutamine => Carbamoyl phosphate. 2 ATP + L-Glutamine + HCO3- + H2O <=> 2 ADP + Orthophosphate + L-Glutamate + Carbamoyl phosphate (R00575, EC 6.3.5.5). Catalysed by carbamoyl-phosphate synthase large subunit: ANA_C12546; carbamoyl-phosphate synthase small subunit: carA (ANA_C10760).
3) Carbamoyl phosphate => L-Citrulline. Carbamoyl phosphate + L-Ornithine <=> Orthophosphate + L-Citrulline (R01398, EC 2.1.3.3). Catalysed by ornithine carbamoyltransferase: ANA_C12997.
4) L-Citrulline => N-(L-Arginino)succinate. ATP + L-Citrulline + L-Aspartate <=> AMP + Diphosphate + N-(L-Arginino)succinate (R01954, EC 6.3.4.5). Catalysed by argininosuccinate synthase: argG (ANA_C11537).
5) N-(L-Arginino)succinate => L-Arginine. N-(L-Arginino)succinate <=> Fumarate + L-Arginine (R01086, EC 4.3.2.1). Catalysed by argininosuccinate lyase: argH (ANA_C11918).
6) L-Arginine => CO2 + Ammonia. L-Arginine + 2 H2O <=> L-Ornithine + CO2 + 2 Ammonia (R13308, EC 3.5.3.27). Catalysed by arginine dihydrolase / ornithine cyclodeaminase: ANA_C12142.

## Ornithine biosynthesis, glutamate => ornithine (module M00028, complete in this genome)
1) L-Glutamate => N-Acetyl-L-glutamate. Acetyl-CoA + L-Glutamate <=> CoA + N-Acetyl-L-glutamate (R00259, EC 2.3.1.1). Catalysed by glutamate N-acetyltransferase / amino-acid N-acetyltransferase: argJ (ANA_C12470).
2) N-Acetyl-L-glutamate => N-Acetyl-L-glutamate 5-phosphate. ATP + N-Acetyl-L-glutamate <=> ADP + N-Acetyl-L-glutamate 5-phosphate (R02649, EC 2.7.2.8). Catalysed by acetylglutamate kinase: argB (ANA_C20614).
3) N-Acetyl-L-glutamate 5-phosphate => N-Acetyl-L-glutamate 5-semialdehyde. N-Acetyl-L-glutamate 5-semialdehyde + Orthophosphate + NADP+ <=> N-Acetyl-L-glutamate 5-phosphate + NADPH + H+ (R03443, EC 1.2.1.38). Catalysed by N-acetyl-gamma-glutamyl-phosphate reductase: argC (ANA_C12332).
4) N-Acetyl-L-glutamate 5-semialdehyde => N-Acetylornithine. N-Acetylornithine + 2-Oxoglutarate <=> N-Acetyl-L-glutamate 5-semialdehyde + L-Glutamate (R02283, EC 2.6.1.11). Catalysed by acetylornithine/N-succinyldiaminopimelate aminotransferase: argD (ANA_C11005).
5) N-Acetylornithine <=> L-Ornithine. N-Acetylornithine + L-Glutamate <=> L-Ornithine + N-Acetyl-L-glutamate (R02282, EC 2.3.1.35). Catalysed by glutamate N-acetyltransferase / amino-acid N-acetyltransferase: argJ.

## Further reactions
L-Glutamate <=> Ammonia. L-Glutamate + NAD+ + H2O <=> 2-Oxoglutarate + Ammonia + NADH + H+ (R00243, EC 1.4.1.3). Catalysed by glutamate dehydrogenase (NAD(P)+): ANA_C10452.
L-Glutamate <=> Ammonia. L-Glutamate + NADP+ + H2O <=> 2-Oxoglutarate + Ammonia + NADPH + H+ (R00248, EC 1.4.1.3). Catalysed by glutamate dehydrogenase (NAD(P)+): ANA_C10452.
L-Arginine <=> L-Citrulline. 2 L-Arginine + 3 Reduced flavodoxin + 4 Oxygen <=> 2 L-Citrulline + 2 Nitric oxide + 3 Oxidized flavodoxin + 4 H2O (R11711, EC 1.14.14.47). Catalysed by nitric-oxide synthase, bacterial: ANA_C10702.
L-Glutamine => Ammonia. L-Glutamine + H2O <=> L-Glutamate + Ammonia (R00256, EC 3.5.1.2, 6.3.5.5). Catalysed by glutaminase: ANA_C13722; carbamoyl-phosphate synthase large subunit: ANA_C12546; carbamoyl-phosphate synthase small subunit: carA; phosphoribosylformylglycinamidine synthase subunit PurQ / glutaminase: purQ (ANA_C10428).
Urea => Ammonia + HCO3-. Urea + 2 H2O <=> HCO3- + 2 Ammonia (R13420, EC 3.5.1.5). Catalysed by urease subunit alpha: ANA_C20012; urease subunit beta: ANA_C20013; urease subunit gamma: ANA_C20014.
2-Oxoglutarate => L-Glutamate. L-Aspartate + 2-Oxoglutarate <=> Oxaloacetate + L-Glutamate (R00355, EC 2.6.1.1). Catalysed by aspartate aminotransferase: ANA_C11031.

## Modules complete in this genome
Ornithine biosynthesis, glutamate => ornithine (M00028)
Arginine biosynthesis, ornithine => arginine (M00844)
Ornithine-ammonia cycle (M00978)
